One subsystem of Shigella dysenteriae M131649 SEED model (ModelSEED/ProjectNotebooks), a genome-scale metabolic model of Shigella dysenteriae M131649: 3 reactions and 2 genes.

1. MECDPDH
   NADH + H+ + 2-C-methyl-D-erythritol2-4-cyclodiphosphate -> H2O + NAD + 1-Hydroxy-2-methyl-2-butenyl 4-diphosphate  (cytosol)
   Genes: peg.5144

2. 1-hydroxy-2-methyl-2-(E)-butenyl 4-diphosphate reductase (ipdp), EC 1.17.1.2
   NADH + H+ + 1-Hydroxy-2-methyl-2-butenyl 4-diphosphate -> H2O + NAD + Isopentenyldiphosphate  (cytosol)
   Genes: peg.1730

3. 1-hydroxy-2-methyl-2-(E)-butenyl 4-diphosphate reductase (dmpp), EC 1.17.1.2
   NADH + H+ + 1-Hydroxy-2-methyl-2-butenyl 4-diphosphate -> H2O + NAD + DMAPP  (cytosol)
   Genes: peg.1730

Subsystem: Isoprenoid Biosynthesis